Path2Models BMID000000140736: Peptidoglycan biosynthesis
Organism: Sphingobium chlorophenolicum L-1
14 reactions and 19 genes.
The model assigns no subsystems; reactions are grouped by the KEGG pathway of their KEGG reaction, so a group may be only a fragment of its pathway. Arrows are two-way because the pipeline did not curate directions.

1. UDP-N-acetylmuramoyl-L-alanyl-D-glutamyl-meso-2,6-diaminoheptanedioate:D-alanyl-D-alanine ligase(ADP-forming) (MNXR5251_i), EC 6.3.2.10, 6.3.2.15
   H(+) + UDP-N-acetylmuramoyl-L-alanyl-D-glutamyl-6-carboxy-L-lysyl-D-alanyl-D-alanine + ADP + phosphate <-> UDP-N-acetylmuramoyl-L-alanyl-D-gamma-glutamyl-meso-2,6-diaminoheptanedioate(4-) + ATP + D-alanyl-D-alanine  (intracellular)
   Genes: Sphch_1427 or MetaCyc_GJJA_1455_MONOMER

2. D-alanine:D-alanine ligase (ADP-forming) (MNXR614_i), EC 6.3.2.4
   H(+) + D-alanyl-D-alanine + ADP + phosphate <-> 2 D-alanine zwitterion + ATP  (intracellular)
   Genes: Sphch_1419 or MetaCyc_GJJA_1447_MONOMER

3. UDP-N-acetylmuramoyl-L-alanyl-D-glutamyl-L-lysine:alanyl-D-alanine ligase (ADP-forming) (MNXR56012_i), EC 6.3.2.10
   H(+) + ADP + UDP-N-acetyl-alpha-D-muramoyl-L-alanyl-gamma-D-glutamyl-L-lysyl-D-alanyl-D-alanine + phosphate <-> ATP + D-alanyl-D-alanine + UDP-N-acetylmuramoyl-L-alanyl-D-gamma-glutamyl-L-lysine(3-)  (intracellular)
   Genes: Sphch_1427

4. UDP-N-acetylmuramoyl-L-alanyl-D-glutamate:(L)-meso-2,6-diaminoheptanedioate gamma-ligase (ADP-forming) (MNXR5186_i), EC 6.3.2.13
   H(+) + UDP-N-acetylmuramoyl-L-alanyl-D-gamma-glutamyl-meso-2,6-diaminoheptanedioate(4-) + ADP + phosphate <-> ATP + meso-2,6-diaminopimelic acid dizwitterion + UDP-N-acetylmuramoyl-L-alanyl-D-glutamate(4-)  (intracellular)
   Genes: Sphch_1428 or MetaCyc_GJJA_1456_MONOMER

5. UDP-N-acetylmuramoyl-L-alanine:D-glutamate ligase(ADP-forming) (MNXR5205_i), EC 6.3.2.9
   H(+) + ADP + phosphate + UDP-N-acetylmuramoyl-L-alanyl-D-glutamate(4-) <-> UDP-N-acetylmuramoyl-L-alaninate(3-) + ATP + D-glutamate  (intracellular)
   Genes: Sphch_1425 or MetaCyc_GJJA_1453_MONOMER

6. UDP-N-acetylmuramate:L-alanine ligase (ADP-forming) (MNXR55986_i), EC 6.3.2.8
   H(+) + UDP-N-acetylmuramoyl-L-alaninate(3-) + ADP + phosphate <-> ATP + L-alanine zwitterion + UDP-N-acetyl-alpha-D-muramate  (intracellular)
   Genes: Sphch_1422 or MetaCyc_GJJA_1450_MONOMER

7. UDP-N-acetylmuramate:NADP+ oxidoreductase (MNXR56251_i), EC 1.1.1.158
   H(+) + NADH(2-) + UDP-N-acetyl-3-O-(1-carboxylatovinyl)-alpha-D-glucosamine <-> UDP-N-acetyl-alpha-D-muramate + NAD(+)  (intracellular)
   Genes: Sphch_1420

8. UDP-N-acetylmuramate:NADP+ oxidoreductase (MNXR55988_i), EC 1.1.1.158
   H(+) + UDP-N-acetyl-3-O-(1-carboxylatovinyl)-alpha-D-glucosamine + NADPH <-> NADP(+) + UDP-N-acetyl-alpha-D-muramate  (intracellular)
   Genes: Sphch_1420 or MetaCyc_GJJA_1448_MONOMER

9. undecaprenyl-diphosphate phosphohydrolase (MNXR56541_i), EC 3.6.1.27
   H2O + Undecaprenyl diphosphate <-> H(+) + ditrans,octacis-undecaprenyl phosphate + phosphate  (intracellular)
   Genes: Sphch_1903

10. UDPMurAc(oyl-L-Ala-D-gamma-Glu-L-Lys-D-Ala-D-Ala):undecaprenyl-phosphate phospho-N-acetylmuramoyl-pentapeptide-transferase (MNXR59903_i), EC 2.7.8.13
   undecaprenyldiphosphonato-N-acetylmuramoyl-L-alanyl-D-gamma-glutamyl-L-lysyl-D-alanyl-D-alanine + UMP(2-) <-> UDP-N-acetyl-alpha-D-muramoyl-L-alanyl-gamma-D-glutamyl-L-lysyl-D-alanyl-D-alanine + ditrans,octacis-undecaprenyl phosphate  (intracellular)
   Genes: Sphch_1426

11. UDP-N-acetylmuramoyl-L-alanyl-gamma-D-glutamyl-meso-2,6-diaminopimeloyl-D-alanyl-D-alanine:undecaprenyl-phosphate phospho-N-acetylmuramoyl-pentapeptide-transferase (MNXR36199_i), EC 2.7.8.13
   UDP-N-acetylmuramoyl-L-alanyl-D-glutamyl-6-carboxy-L-lysyl-D-alanyl-D-alanine + ditrans,octacis-undecaprenyl phosphate <-> N-acetylmuramoyl-L-alanyl-D-glutamyl-meso-2,6-diaminopimelyl-D-alanyl-D-alanine-diphosphoundecaprenol + UMP(2-)  (intracellular)
   Genes: Sphch_1426 or MetaCyc_GJJA_1454_MONOMER

12. UDP-N-acetyl-D-glucosamine:undecaprenyl-diphospho-N-acetylmuramoyl-L-alanyl-gamma-D-glutamyl-meso-2,6-diaminopimeloyl-D-alanyl-D-alanine 4-beta-N-acetylglucosaminlytransferase (MNXR55985_i), EC 2.4.1.227
   H(+) + N-acetylmuramoyl-L-alanyl-D-glutamyl-meso-2,6-diaminopimelyl-D-alanyl-D-alanine-diphosphoundecaprenyl-N-acetylglucosamine + UDP <-> N-acetylmuramoyl-L-alanyl-D-glutamyl-meso-2,6-diaminopimelyl-D-alanyl-D-alanine-diphosphoundecaprenol + UDP-N-acetyl-alpha-D-glucosamine(2-)  (intracellular)
   Genes: Sphch_1423 or MetaCyc_GJJA_1451_MONOMER

13. Phosphoenolpyruvate:UDP-N-acetyl-D-glucosamine 1-carboxyvinyl-transferase (MNXR55980_i), EC 2.5.1.7
   UDP-N-acetyl-alpha-D-glucosamine(2-) + phosphoenolpyruvate <-> UDP-N-acetyl-3-O-(1-carboxylatovinyl)-alpha-D-glucosamine + phosphate  (intracellular)
   Genes: Sphch_1572 or MetaCyc_GJJA_1603_MONOMER

14. UDP-N-acetyl-D-glucosamine:N-acetyl-alpha-D-muramyl(oyl-L-Ala-gamma-D-Glu-L-Lys-D-Ala-D-Ala)-diphosphoundecaprenol 4-beta-N-acetylglucosaminlytransferase (MNXR55984_i), EC 2.4.1.227
   H(+) + undecaprenyldiphosphonato-N-acetyl-(N-acetylglucosaminyl)muramoyl-L-alanyl-gamma-D-glutamyl-L-lysyl-D-alanyl-D-alanine + UDP <-> undecaprenyldiphosphonato-N-acetylmuramoyl-L-alanyl-D-gamma-glutamyl-L-lysyl-D-alanyl-D-alanine + UDP-N-acetyl-alpha-D-glucosamine(2-)  (intracellular)
   Genes: Sphch_1423 or MetaCyc_GJJA_1451_MONOMER

Genes: Sphch_1427, MetaCyc_GJJA_1455_MONOMER, Sphch_1428, MetaCyc_GJJA_1456_MONOMER, Sphch_1422, MetaCyc_GJJA_1450_MONOMER, Sphch_1425, MetaCyc_GJJA_1453_MONOMER, Sphch_1419, MetaCyc_GJJA_1447_MONOMER, Sphch_1572, MetaCyc_GJJA_1603_MONOMER, Sphch_1420, MetaCyc_GJJA_1448_MONOMER, Sphch_1903, Sphch_1423, MetaCyc_GJJA_1451_MONOMER, Sphch_1426, MetaCyc_GJJA_1454_MONOMER